# Lysine biosynthesis - Brucella abortus bv. 2 86/8/59
KEGG pathway babo00300
Organism: Brucella abortus bv. 2 86/8/59 (Prokaryotes > Bacteria > Alphaproteobacteria > Brucella)
The steps and any description are KEGG's general ones. This genome's genes are matched to them by orthology.
Class: Metabolism > Amino acid metabolism

[Lysine biosynthesis, succinyl-DAP pathway, aspartate => lysine (module M00016, complete in this genome)]
Step 1: L-Aspartate => 4-Phospho-L-aspartate. ATP + L-Aspartate <=> ADP + 4-Phospho-L-aspartate (R00480, EC 2.7.2.4). Catalysed by aspartate kinase: DK55_1817.
Step 2: 4-Phospho-L-aspartate => L-Aspartate 4-semialdehyde. L-Aspartate 4-semialdehyde + Orthophosphate + NADP+ <=> 4-Phospho-L-aspartate + NADPH + H+ (R02291, EC 1.2.1.11). Catalysed by aspartate-semialdehyde dehydrogenase: asd (DK55_2341).
Step 3: L-Aspartate 4-semialdehyde => (2S,4S)-4-Hydroxy-2,3,4,5-tetrahydrodipicolinate. L-Aspartate 4-semialdehyde + Pyruvate <=> (2S,4S)-4-Hydroxy-2,3,4,5-tetrahydrodipicolinate + H2O (R10147, EC 4.3.3.7). Catalysed by 4-hydroxy-tetrahydrodipicolinate synthase: DK55_2772, dapA (DK55_668).
Step 4: (2S,4S)-4-Hydroxy-2,3,4,5-tetrahydrodipicolinate => 2,3,4,5-Tetrahydrodipicolinate. 2,3,4,5-Tetrahydrodipicolinate + NAD+ + H2O <=> (2S,4S)-4-Hydroxy-2,3,4,5-tetrahydrodipicolinate + NADH + H+ (R04198, EC 1.17.1.8). Catalysed by 4-hydroxy-tetrahydrodipicolinate reductase: dapB (DK55_2953). Alternatively: 2,3,4,5-Tetrahydrodipicolinate + NADP+ + H2O <=> (2S,4S)-4-Hydroxy-2,3,4,5-tetrahydrodipicolinate + NADPH + H+ (R04199, EC 1.17.1.8). Catalysed by 4-hydroxy-tetrahydrodipicolinate reductase: dapB.
Step 5: 2,3,4,5-Tetrahydrodipicolinate => N-Succinyl-2-L-amino-6-oxoheptanedioate. Succinyl-CoA + 2,3,4,5-Tetrahydrodipicolinate + H2O <=> CoA + N-Succinyl-2-L-amino-6-oxoheptanedioate (R04365, EC 2.3.1.117). Catalysed by 2,3,4,5-tetrahydropyridine-2,6-dicarboxylate N-succinyltransferase: dapD (DK55_2933).
Step 6: N-Succinyl-2-L-amino-6-oxoheptanedioate <=> N-Succinyl-LL-2,6-diaminoheptanedioate. N-Succinyl-LL-2,6-diaminoheptanedioate + 2-Oxoglutarate <=> N-Succinyl-2-L-amino-6-oxoheptanedioate + L-Glutamate (R04475, EC 2.6.1.17). Catalysed by acetylornithine/N-succinyldiaminopimelate aminotransferase: argD (DK55_350).
Step 7: N-Succinyl-LL-2,6-diaminoheptanedioate => LL-2,6-Diaminoheptanedioate. N-Succinyl-LL-2,6-diaminoheptanedioate + H2O <=> Succinate + LL-2,6-Diaminoheptanedioate (R02734, EC 3.5.1.18). Catalysed by succinyl-diaminopimelate desuccinylase: dapE (DK55_2935).
Step 8: LL-2,6-Diaminoheptanedioate <=> meso-2,6-Diaminoheptanedioate (R02735, EC 5.1.1.7). Catalysed by diaminopimelate epimerase: dapF (DK55_1872).
Step 9: meso-2,6-Diaminoheptanedioate => L-Lysine. meso-2,6-Diaminoheptanedioate <=> L-Lysine + CO2 (R00451, EC 4.1.1.20). Catalysed by diaminopimelate decarboxylase: lysA (DK55_1919).

[Further reactions]
  meso-2,6-Diaminoheptanedioate => UDP-N-acetylmuramoyl-L-alanyl-gamma-D-glutamyl-meso-2,6-diaminopimelate. ATP + UDP-N-acetylmuramoyl-L-alanyl-D-glutamate + meso-2,6-Diaminoheptanedioate <=> ADP + Orthophosphate + UDP-N-acetylmuramoyl-L-alanyl-gamma-D-glutamyl-meso-2,6-diaminopimelate (R02788, EC 6.3.2.13). Catalysed by UDP-N-acetylmuramoyl-L-alanyl-D-glutamate--2,6-diaminopimelate ligase: murE (DK55_1420).
  UDP-N-acetylmuramoyl-L-alanyl-gamma-D-glutamyl-meso-2,6-diaminopimelate => UDP-N-acetylmuramoyl-L-alanyl-D-glutamyl-6-carboxy-L-lysyl-D-alanyl-D-alanine. ATP + UDP-N-acetylmuramoyl-L-alanyl-gamma-D-glutamyl-meso-2,6-diaminopimelate + D-Alanyl-D-alanine <=> ADP + Orthophosphate + UDP-N-acetylmuramoyl-L-alanyl-D-glutamyl-6-carboxy-L-lysyl-D-alanyl-D-alanine (R04617, EC 6.3.2.10). Catalysed by UDP-N-acetylmuramoyl-tripeptide--D-alanyl-D-alanine ligase: murF (DK55_1419).
  L-Homoserine <=> L-Aspartate 4-semialdehyde. L-Homoserine + NAD+ <=> L-Aspartate 4-semialdehyde + NADH + H+ (R01773, EC 1.1.1.3). Catalysed by homoserine dehydrogenase: DK55_1269.
  L-Homoserine <=> L-Aspartate 4-semialdehyde. L-Homoserine + NADP+ <=> L-Aspartate 4-semialdehyde + NADPH + H+ (R01775, EC 1.1.1.3). Catalysed by homoserine dehydrogenase: DK55_1269.

[Modules complete in this genome]
  Lysine biosynthesis, succinyl-DAP pathway, aspartate => lysine (M00016)
